Fructose and mannose metabolism in Eubacterium dolichum DSM 3991
Subsystem of EMBL GEMs Eubacterium dolichum DSM 3991, a genome-scale metabolic model of Eubacterium dolichum DSM 3991. It holds 3 reactions and 3 genes.
The model file names no subsystems; reactions are grouped by the subsystem or pathway that their identifiers have in BiGG, VMH, KEGG or MetaCyc, so a group may be only a fragment of its pathway.

1. D Fructose 1 phosphate D glyceraldehyde 3 phosphate lyase (FBA2), EC 4.1.2.13
   D-Fructose 1-phosphate ⇌ Dihydroxyacetone phosphate + D-Glyceraldehyde  (cytosol)
   Genes: fba [WP_004798360_1] or EUBDOL_RS03345 [WP_004798490_1]

2. Mannose 1 phosphate guanylyltransferase (MAN1PT), EC 2.7.7.13
   GTP + H+ + D-Mannose 1-phosphate → GDP-D-mannose + Diphosphate  (cytosol)

3. D sorbitol dehydrogenase  D fructose producing (SBTD_D2), EC 1.1.1.15
   NAD+ + D-Sorbitol → D-Fructose + H+ + NADH  (cytosol)
   Genes: EUBDOL_RS03340 [WP_004798489_1]

Genes: fba, EUBDOL_RS03345, EUBDOL_RS03340